One carbon pool by folate in Chloroflexus aurantiacus (strain ATCC 29364 / DSM 637 / Y-400-fl)
Subsystem of Path2Models BMID000000140650, a genome-scale metabolic model of Chloroflexus aurantiacus (strain ATCC 29364 / DSM 637 / Y-400-fl). It holds 22 reactions and 20 genes.
The model assigns no subsystems; reactions are grouped by the KEGG pathway of their KEGG reaction, so a group may be only a fragment of its pathway. Arrows are two-way because the pipeline did not curate directions.

- (6R)-5,10-methylenetetrahydrofolate + H2O + glycine ⇌ L-serine + (6S)-5,6,7,8-tetrahydrofolate in the intracellular. 5,10-Methylenetetrahydrofolate:glycine hydroxymethyltransferase (EC 2.1.2.1), encoded by Chy400_2744 or Chy400_2823 or Chy400_3767 or MetaCyc_GHIY_2786_MONOMER.
- H(+) + N(2)-formyl-N(1)-(5-phospho-D-ribosyl)glycinamide(2-) + (6S)-5,6,7,8-tetrahydrofolate ⇌ 10-formyltetrahydrofolate(2-) + N(1)-(5-phospho-D-ribosyl)glycinamide(1-) in the intracellular. 10-Formyltetrahydrofolate:5'-phosphoribosylglycinamide formyltransferase (EC 2.1.2.2), encoded by Chy400_0680 or Chy400_2219 or Chy400_2847 or MetaCyc_GHIY_688_MONOMER.
- 10-formyltetrahydrofolate(2-) + 5-amino-1-(5-phospho-D-ribosyl)imidazole-4-carboxamide(2-) ⇌ 5-formamido-1-(5-phospho-D-ribosyl)imidazole-4-carboxamide(2-) + (6S)-5,6,7,8-tetrahydrofolate in the intracellular. 10-Formyltetrahydrofolate:5'-phosphoribosyl-5-amino-4-imidazolecarboxamide formyltransferase (EC 2.1.2.3), encoded by Chy400_2219 or Chy400_0680 or Chy400_2847 or MetaCyc_GHIY_2248_MONOMER.
- NH4(+) + dihydrolipoylprotein + (6R)-5,10-methylenetetrahydrofolate ⇌ (6S)-5,6,7,8-tetrahydrofolate + S(8)-aminomethyldihydrolipoylprotein in the intracellular. S-aminomethyldihydrolipoylprotein:(6S)-tetrahydrofolate aminomethyltransferase (ammonia-forming) (EC 2.1.2.10), encoded by Chy400_2823 or Chy400_3767 or Chy400_2744.
- L-methionine zwitterion + (6S)-5,6,7,8-tetrahydrofolate ⇌ homocysteine zwitterion + 5-methyltetrahydrofolate(2-) in the intracellular. 5-Methyltetrahydrofolate:L-homocysteine S-methyltransferase (EC 2.1.1.13, 2.1.1.14), encoded by Chy400_4231 or Chy400_3335 or MetaCyc_GHIY_4288_MONOMER.
- H(+) + (6R)-5,10-methylenetetrahydrofolate + NADPH ⇌ 5-methyltetrahydrofolate(2-) + NADP(+) in the intracellular. 5-methyltetrahydrofolate:NADP+ oxidoreductase (EC 1.5.1.20, 1.7.99.5), encoded by Chy400_1580.
- H(+) + NADH(2-) + (6R)-5,10-methylenetetrahydrofolate ⇌ 5-methyltetrahydrofolate(2-) + NAD(+) in the intracellular. 5-methyltetrahydrofolate:NAD+ oxidoreductase (EC 1.5.1.20), encoded by Chy400_1580 or MetaCyc_GHIY_1600_MONOMER.
- 2 H(+) + 2 reduced ferredoxin + (6R)-5,10-methylenetetrahydrofolate ⇌ 2 oxidized ferredoxin + 5-methyltetrahydrofolate(2-) in the intracellular. 5-methyltetrahydrofolate:ferredoxin oxidoreductase (EC 1.5.7.1), encoded by Chy400_1580 or MetaCyc_GHIY_1600_MONOMER.
- H(+) + 5-methyltetrahydrofolate(2-) + dimethyl sulfide ⇌ trimethylsulfonium + (6S)-5,6,7,8-tetrahydrofolate in the intracellular. Trimethylsulfonium:tetrahydrofolate N-methyltransferase (EC 2.1.1.19), no gene assigned.
- H2O + N(1)-(5-phospho-D-ribosyl)glycinamide(1-) + (6R)-5,10-methenyltetrahydrofolate ⇌ 2 H(+) + N(2)-formyl-N(1)-(5-phospho-D-ribosyl)glycinamide(2-) + (6S)-5,6,7,8-tetrahydrofolate in the intracellular. R04326 (EC 2.1.2.2), encoded by Chy400_0680.
- (6S)-5,6,7,8-tetrahydrofolate + N-formylmethionyl-tRNA(fMet) ⇌ 10-formyltetrahydrofolate(2-) + Met-tRNA(Met) in the intracellular. 10-Formyltetrahydrofolate:L-methionyl-tRNA N-formyltransferase (EC 2.1.2.9), encoded by Chy400_0038.
- H2O + (6R)-5,10-methenyltetrahydrofolate ⇌ H(+) + 10-formyltetrahydrofolate(2-) in the intracellular. 5,10-Methenyltetrahydrofolate 5-hydrolase (decyclizing) (EC 3.5.4.9, 6.3.4.3), encoded by Chy400_3541 or MetaCyc_GHIY_3590_MONOMER.
- ATP + formate + (6S)-5,6,7,8-tetrahydrofolate ⇌ 10-formyltetrahydrofolate(2-) + ADP + phosphate in the intracellular. Formate:tetrahydrofolate ligase (ADP-forming) (EC 3.5.4.9, 6.3.4.3), encoded by Chy400_2847 or Chy400_0680 or Chy400_2219 or MetaCyc_GHIY_2891_MONOMER.
- H2O + 10-formyltetrahydrofolate(2-) ⇌ H(+) + formate + (6S)-5,6,7,8-tetrahydrofolate in the intracellular. 10-Formyltetrahydrofolate amidohydrolase (EC 3.5.1.10), no gene assigned.
- D-alanine zwitterion + (6R)-5,10-methylenetetrahydrofolate + H2O ⇌ 2-methylserine zwitterion + (6S)-5,6,7,8-tetrahydrofolate in the intracellular. 5,10-Methylenetetrahydrofolate:D-alanine 2-hydroxymethyltransferase (EC 2.1.2.7), encoded by Chy400_2744 or Chy400_2823 or Chy400_3767.
- H(+) + dihydrofolate(2-) + NADPH ⇌ NADP(+) + (6S)-5,6,7,8-tetrahydrofolate in the intracellular. 5,6,7,8-tetrahydrofolate:NADP+ oxidoreductase (EC 1.5.1.3), no gene assigned.
- (6R)-5,10-methylenetetrahydrofolate + NADP(+) ⇌ (6R)-5,10-methenyltetrahydrofolate + NADPH in the intracellular. 5,10-methylenetetrahydrofolate:NADP+ oxidoreductase (EC 1.5.1.5), encoded by Chy400_3541 or MetaCyc_GHIY_3590_MONOMER.
- H(+) + ATP + 5-Formyltetrahydrofolate ⇌ H(+) + (6R)-5,10-methenyltetrahydrofolate + ADP + phosphate in the intracellular. 5-Formyltetrahydrofolate cyclo-ligase (ADP-forming) (EC 6.3.3.2), encoded by Chy400_2676.
- H2O + (6R)-5,10-methenyltetrahydrofolate ⇌ H(+) + 5-Formyltetrahydrofolate in the intracellular. S-Aminomethyldihydrolipoylprotein:(6S)-tetrahydrofolate aminomethyltransferase (ammonia-forming) (EC 2.1.2.10), encoded by Chy400_2823 or Chy400_3767.
- (6R)-5,10-methylenetetrahydrofolate + NAD(+) ⇌ NADH(2-) + (6R)-5,10-methenyltetrahydrofolate in the intracellular. 5,10-methylenetetrahydrofolate:NAD+ oxidoreductase (EC 1.5.1.15, 1.5.1.5), encoded by Chy400_3541 or MetaCyc_GHIY_3590_MONOMER.
- H(+) + (6R)-5,10-methylenetetrahydrofolate + dUMP + NADPH ⇌ dTMP + NADP(+) + (6S)-5,6,7,8-tetrahydrofolate in the intracellular. 5,10-methylenetetrahydrofolate,NADPH:dUMP C-methyltransferase (EC 2.1.1.148), encoded by MetaCyc_GHIY_384_MONOMER.
- (6R)-5,10-methylenetetrahydrofolate + dUMP ⇌ dTMP + dihydrofolate(2-) in the intracellular. 5,10-Methylenetetrahydrofolate:dUMP C-methyltransferase (EC 2.1.1.45), no gene assigned.

Genes: Chy400_0680, Chy400_2219, Chy400_2847, MetaCyc_GHIY_688_MONOMER, MetaCyc_GHIY_2248_MONOMER, Chy400_2744, Chy400_2823, Chy400_3767, MetaCyc_GHIY_2786_MONOMER, Chy400_4231, Chy400_3335, MetaCyc_GHIY_4288_MONOMER, Chy400_1580, MetaCyc_GHIY_1600_MONOMER, Chy400_3541, MetaCyc_GHIY_3590_MONOMER, Chy400_2676, Chy400_0038, MetaCyc_GHIY_2891_MONOMER, MetaCyc_GHIY_384_MONOMER